Pathway: Fatty acid metabolism - Arthrobacter sp. ERGS1:01
KEGG pathway are01212
Organism: Arthrobacter sp. ERGS1:01 (Prokaryotes > Bacteria > Actinomycetota > Arthrobacter)
Derived from the reference map by orthology, which does not show that the pathway is active here.
Class: Pathway map

beta-Oxidation (module M00087, complete in this genome):
Step 1: Palmitoyl-CoA => trans-Hexadec-2-enoyl-CoA. Palmitoyl-CoA + FAD <=> trans-Hexadec-2-enoyl-CoA + FADH2 (R01279, EC 1.3.3.6, 1.3.8.7). Catalysed by acyl-CoA oxidase: AL755_11650; acyl-CoA dehydrogenase: AL755_01875, AL755_09670.
Step 2: trans-Hexadec-2-enoyl-CoA <=> (S)-3-Hydroxyhexadecanoyl-CoA. (S)-3-Hydroxyhexadecanoyl-CoA <=> trans-Hexadec-2-enoyl-CoA + H2O (R04738, EC 4.2.1.17). Catalysed by 3-hydroxyacyl-CoA dehydrogenase / enoyl-CoA hydratase / 3-hydroxybutyryl-CoA epimerase: AL755_16700.
Step 3: (S)-3-Hydroxyhexadecanoyl-CoA <=> 3-Oxopalmitoyl-CoA. (S)-3-Hydroxyhexadecanoyl-CoA + NAD+ <=> 3-Oxopalmitoyl-CoA + NADH + H+ (R04737, EC 1.1.1.35). Catalysed by 3-hydroxyacyl-CoA dehydrogenase / enoyl-CoA hydratase / 3-hydroxybutyryl-CoA epimerase: AL755_16700.
Step 4: 3-Oxopalmitoyl-CoA <=> Tetradecanoyl-CoA + Acetyl-CoA. Tetradecanoyl-CoA + Acetyl-CoA <=> CoA + 3-Oxopalmitoyl-CoA (R03991, EC 2.3.1.16). Catalysed by acetyl-CoA acyltransferase: AL755_08930, AL755_09680.
Step 5: Tetradecanoyl-CoA => trans-Tetradec-2-enoyl-CoA. Tetradecanoyl-CoA + FAD <=> trans-Tetradec-2-enoyl-CoA + FADH2 (R03990, EC 1.3.3.6, 1.3.8.7). Catalysed by acyl-CoA oxidase: AL755_11650; acyl-CoA dehydrogenase: AL755_01875, AL755_09670.
Step 6: trans-Tetradec-2-enoyl-CoA <=> (S)-3-Hydroxytetradecanoyl-CoA. (S)-3-Hydroxytetradecanoyl-CoA <=> trans-Tetradec-2-enoyl-CoA + H2O (R04740, EC 4.2.1.17). Catalysed by 3-hydroxyacyl-CoA dehydrogenase / enoyl-CoA hydratase / 3-hydroxybutyryl-CoA epimerase: AL755_16700.
Step 7: (S)-3-Hydroxytetradecanoyl-CoA <=> 3-Oxotetradecanoyl-CoA. (S)-3-Hydroxytetradecanoyl-CoA + NAD+ <=> 3-Oxotetradecanoyl-CoA + NADH (R04739, EC 1.1.1.35). Catalysed by 3-hydroxyacyl-CoA dehydrogenase / enoyl-CoA hydratase / 3-hydroxybutyryl-CoA epimerase: AL755_16700.
Step 8: 3-Oxotetradecanoyl-CoA <=> Lauroyl-CoA + Acetyl-CoA. Lauroyl-CoA + Acetyl-CoA <=> CoA + 3-Oxotetradecanoyl-CoA (R03858, EC 2.3.1.16). Catalysed by acetyl-CoA acyltransferase: AL755_08930, AL755_09680.
Step 9: Lauroyl-CoA => 2-trans-Dodecenoyl-CoA. Lauroyl-CoA + FAD <=> 2-trans-Dodecenoyl-CoA + FADH2 (R03857, EC 1.3.3.6, 1.3.8.7). Catalysed by acyl-CoA oxidase: AL755_11650; acyl-CoA dehydrogenase: AL755_01875, AL755_09670.
Step 10: 2-trans-Dodecenoyl-CoA <=> (S)-3-Hydroxydodecanoyl-CoA. (S)-3-Hydroxydodecanoyl-CoA <=> 2-trans-Dodecenoyl-CoA + H2O (R04170, EC 4.2.1.17). Catalysed by 3-hydroxyacyl-CoA dehydrogenase / enoyl-CoA hydratase / 3-hydroxybutyryl-CoA epimerase: AL755_16700.
Step 11: (S)-3-Hydroxydodecanoyl-CoA <=> 3-Oxododecanoyl-CoA. (S)-3-Hydroxydodecanoyl-CoA + NAD+ <=> 3-Oxododecanoyl-CoA + NADH + H+ (R04741, EC 1.1.1.35). Catalysed by 3-hydroxyacyl-CoA dehydrogenase / enoyl-CoA hydratase / 3-hydroxybutyryl-CoA epimerase: AL755_16700.
Step 12: 3-Oxododecanoyl-CoA <=> Decanoyl-CoA + Acetyl-CoA. Decanoyl-CoA + Acetyl-CoA <=> CoA + 3-Oxododecanoyl-CoA (R04742, EC 2.3.1.16). Catalysed by acetyl-CoA acyltransferase: AL755_08930, AL755_09680.
Step 13: Decanoyl-CoA => trans-Dec-2-enoyl-CoA. Decanoyl-CoA + FAD <=> trans-Dec-2-enoyl-CoA + FADH2 (R04754, EC 1.3.3.6, 1.3.8.7). Catalysed by acyl-CoA oxidase: AL755_11650; acyl-CoA dehydrogenase: AL755_01875, AL755_09670.
Step 14: trans-Dec-2-enoyl-CoA <=> (S)-Hydroxydecanoyl-CoA. (S)-Hydroxydecanoyl-CoA <=> trans-Dec-2-enoyl-CoA + H2O (R04744, EC 4.2.1.17). Catalysed by 3-hydroxyacyl-CoA dehydrogenase / enoyl-CoA hydratase / 3-hydroxybutyryl-CoA epimerase: AL755_16700.
Step 15: (S)-Hydroxydecanoyl-CoA <=> 3-Oxodecanoyl-CoA. Reaction R04743. No gene is listed for this step.
Step 16: 3-Oxodecanoyl-CoA <=> Octanoyl-CoA + Acetyl-CoA. Octanoyl-CoA + Acetyl-CoA <=> CoA + 3-Oxodecanoyl-CoA (R03778, EC 2.3.1.16). Catalysed by acetyl-CoA acyltransferase: AL755_08930, AL755_09680.
Step 17: Octanoyl-CoA => trans-Oct-2-enoyl-CoA. Octanoyl-CoA + FAD <=> trans-Oct-2-enoyl-CoA + FADH2 (R03777, EC 1.3.3.6, 1.3.8.7). Catalysed by acyl-CoA oxidase: AL755_11650; acyl-CoA dehydrogenase: AL755_01875, AL755_09670.
Step 18: trans-Oct-2-enoyl-CoA <=> (S)-3-Hydroxyoctanoyl-CoA. (S)-3-Hydroxyoctanoyl-CoA <=> trans-Oct-2-enoyl-CoA + H2O (R04746, EC 4.2.1.17). Catalysed by 3-hydroxyacyl-CoA dehydrogenase / enoyl-CoA hydratase / 3-hydroxybutyryl-CoA epimerase: AL755_16700.
Step 19: (S)-3-Hydroxyoctanoyl-CoA <=> 3-Oxooctanoyl-CoA. (S)-3-Hydroxyoctanoyl-CoA + NAD+ <=> 3-Oxooctanoyl-CoA + NADH + H+ (R04745, EC 1.1.1.35). Catalysed by 3-hydroxyacyl-CoA dehydrogenase / enoyl-CoA hydratase / 3-hydroxybutyryl-CoA epimerase: AL755_16700.
Step 20: 3-Oxooctanoyl-CoA <=> Hexanoyl-CoA + Acetyl-CoA. Hexanoyl-CoA + Acetyl-CoA <=> CoA + 3-Oxooctanoyl-CoA (R04747, EC 2.3.1.16). Catalysed by acetyl-CoA acyltransferase: AL755_08930, AL755_09680.
Step 21: Hexanoyl-CoA => trans-Hex-2-enoyl-CoA. Hexanoyl-CoA + FAD <=> trans-Hex-2-enoyl-CoA + FADH2 (R04751, EC 1.3.3.6, 1.3.8.7). Catalysed by acyl-CoA oxidase: AL755_11650; acyl-CoA dehydrogenase: AL755_01875, AL755_09670.
Step 22: trans-Hex-2-enoyl-CoA <=> (S)-Hydroxyhexanoyl-CoA. (S)-Hydroxyhexanoyl-CoA <=> trans-Hex-2-enoyl-CoA + H2O (R04749, EC 4.2.1.17). Catalysed by 3-hydroxyacyl-CoA dehydrogenase / enoyl-CoA hydratase / 3-hydroxybutyryl-CoA epimerase: AL755_16700.
Step 23: (S)-Hydroxyhexanoyl-CoA <=> 3-Oxohexanoyl-CoA. (S)-Hydroxyhexanoyl-CoA + NAD+ <=> 3-Oxohexanoyl-CoA + NADH + H+ (R04748, EC 1.1.1.35). Catalysed by 3-hydroxyacyl-CoA dehydrogenase / enoyl-CoA hydratase / 3-hydroxybutyryl-CoA epimerase: AL755_16700.
Step 24: 3-Oxohexanoyl-CoA <=> Butanoyl-CoA + Acetyl-CoA. Acetyl-CoA + Butanoyl-CoA <=> CoA + 3-Oxohexanoyl-CoA (R01177, EC 2.3.1.16, 2.3.1.9). Catalysed by acetyl-CoA C-acetyltransferase: AL755_11490, AL755_11660, AL755_16705, AL755_18805; acetyl-CoA acyltransferase: AL755_08930, AL755_09680.
Step 25: Butanoyl-CoA <=> Crotonoyl-CoA. Butanoyl-CoA + FAD <=> FADH2 + Crotonoyl-CoA (R01175, EC 1.3.3.6, 1.3.8.7). Catalysed by acyl-CoA oxidase: AL755_11650; acyl-CoA dehydrogenase: AL755_01875, AL755_09670.
Step 26: Crotonoyl-CoA <=> (S)-3-Hydroxybutanoyl-CoA. (S)-3-Hydroxybutanoyl-CoA <=> Crotonoyl-CoA + H2O (R03026, EC 4.2.1.17). Catalysed by 3-hydroxyacyl-CoA dehydrogenase / enoyl-CoA hydratase / 3-hydroxybutyryl-CoA epimerase: AL755_16700.
Step 27: (S)-3-Hydroxybutanoyl-CoA <=> Acetoacetyl-CoA. (S)-3-Hydroxybutanoyl-CoA + NAD+ <=> Acetoacetyl-CoA + NADH + H+ (R01975, EC 1.1.1.35). Catalysed by 3-hydroxyacyl-CoA dehydrogenase / enoyl-CoA hydratase / 3-hydroxybutyryl-CoA epimerase: AL755_16700.
Step 28: Acetoacetyl-CoA <=> Acetyl-CoA. 2 Acetyl-CoA <=> CoA + Acetoacetyl-CoA (R00238, EC 2.3.1.16, 2.3.1.9). Catalysed by acetyl-CoA C-acetyltransferase: AL755_11490, AL755_11660, AL755_16705, AL755_18805; acetyl-CoA acyltransferase: AL755_08930, AL755_09680.

Fatty acid biosynthesis, initiation (module M00082, partly present):
Step 1: Acetyl-CoA => Malonyl-CoA. ATP + Acetyl-CoA + HCO3- <=> ADP + Orthophosphate + Malonyl-CoA (R00742, EC 6.4.1.2). Catalysed by acetyl-CoA/propionyl-CoA/long-chain acyl-CoA carboxylase, biotin carboxylase, biotin carboxyl carrier protein: AL755_06350.
Step 2: Malonyl-CoA => Malonyl-[acyl-carrier protein]. Malonyl-CoA + Acyl-carrier protein <=> CoA + Malonyl-[acyl-carrier protein] (R01626, EC 2.3.1.39). Catalysed by [acyl-carrier-protein] S-malonyltransferase: AL755_14505.
Step 3: From the substrate of step 1: Acetyl-CoA => Acetyl-[acyl-carrier protein]. Reaction R01624. No gene is listed for this step.
Step 4: Acetyl-[acyl-carrier protein] + Malonyl-[acyl-carrier protein] => Acetoacetyl-[acp]. Acetyl-[acyl-carrier protein] + Malonyl-[acyl-carrier protein] <=> Acetoacetyl-[acp] + CO2 + Acyl-carrier protein (R04355, EC 2.3.1.179). Catalysed by 3-oxoacyl-[acyl-carrier-protein] synthase II: AL755_14520.
- Alternative to steps 3-4: Acetyl-CoA + Malonyl-[acyl-carrier protein] => Acetoacetyl-[acp]. Acetyl-CoA + Malonyl-[acyl-carrier protein] <=> Acetoacetyl-[acp] + CoA + CO2 (R10707, EC 2.3.1.180). Catalysed by 3-oxoacyl-[acyl-carrier-protein] synthase III: AL755_14510.

Further reactions:
- Acetoacetyl-[acp] => (3R)-3-Hydroxybutanoyl-[acyl-carrier protein]. (3R)-3-Hydroxybutanoyl-[acyl-carrier protein] + NADP+ <=> Acetoacetyl-[acp] + NADPH + H+ (R04533, EC 1.1.1.100). Catalysed by 3-oxoacyl-[acyl-carrier protein] reductase: AL755_01395, AL755_04095, AL755_11565, AL755_11665, fabG (AL755_17535), AL755_19150.
- Butyryl-[acp] + Malonyl-[acyl-carrier protein] => 3-Oxohexanoyl-[acp]. Butyryl-[acp] + Malonyl-[acyl-carrier protein] <=> 3-Oxohexanoyl-[acp] + CO2 + Acyl-carrier protein (R04952, EC 2.3.1.179). Catalysed by 3-oxoacyl-[acyl-carrier-protein] synthase II: AL755_14520.
- 3-Oxohexanoyl-[acp] => (3R)-3-Hydroxyhexanoyl-[acyl-carrier protein]. (3R)-3-Hydroxyhexanoyl-[acyl-carrier protein] + NADP+ <=> 3-Oxohexanoyl-[acp] + NADPH + H+ (R04953, EC 1.1.1.100). Catalysed by 3-oxoacyl-[acyl-carrier protein] reductase: AL755_01395, AL755_04095, AL755_11565, AL755_11665, fabG, AL755_19150.
- Hexanoyl-[acp] + Malonyl-[acyl-carrier protein] => 3-Oxooctanoyl-[acp]. Hexanoyl-[acp] + Malonyl-[acyl-carrier protein] <=> 3-Oxooctanoyl-[acp] + CO2 + Acyl-carrier protein (R04957, EC 2.3.1.179). Catalysed by 3-oxoacyl-[acyl-carrier-protein] synthase II: AL755_14520.
- 3-Oxooctanoyl-[acp] => (3R)-3-Hydroxyoctanoyl-[acyl-carrier protein]. (3R)-3-Hydroxyoctanoyl-[acyl-carrier protein] + NADP+ <=> 3-Oxooctanoyl-[acp] + NADPH + H+ (R04536, EC 1.1.1.100). Catalysed by 3-oxoacyl-[acyl-carrier protein] reductase: AL755_01395, AL755_04095, AL755_11565, AL755_11665, fabG, AL755_19150.
- Octanoyl-[acp] + Malonyl-[acyl-carrier protein] => 3-Oxodecanoyl-[acp]. Octanoyl-[acp] + Malonyl-[acyl-carrier protein] <=> 3-Oxodecanoyl-[acp] + CO2 + Acyl-carrier protein (R04960, EC 2.3.1.179). Catalysed by 3-oxoacyl-[acyl-carrier-protein] synthase II: AL755_14520.
- 3-Oxodecanoyl-[acp] => (3R)-3-Hydroxydecanoyl-[acyl-carrier protein]. (3R)-3-Hydroxydecanoyl-[acyl-carrier protein] + NADP+ <=> 3-Oxodecanoyl-[acp] + NADPH (R04534, EC 1.1.1.100). Catalysed by 3-oxoacyl-[acyl-carrier protein] reductase: AL755_01395, AL755_04095, AL755_11565, AL755_11665, fabG, AL755_19150.
- Decanoyl-[acp] + Malonyl-[acyl-carrier protein] => 3-Oxododecanoyl-[acp]. Decanoyl-[acp] + Malonyl-[acyl-carrier protein] <=> 3-Oxododecanoyl-[acp] + CO2 + Acyl-carrier protein (R04963, EC 2.3.1.179). Catalysed by 3-oxoacyl-[acyl-carrier-protein] synthase II: AL755_14520.
- 3-Oxododecanoyl-[acp] => (3R)-3-Hydroxydodecanoyl-[acyl-carrier protein]. (3R)-3-Hydroxydodecanoyl-[acyl-carrier protein] + NADP+ <=> 3-Oxododecanoyl-[acp] + NADPH + H+ (R04964, EC 1.1.1.100). Catalysed by 3-oxoacyl-[acyl-carrier protein] reductase: AL755_01395, AL755_04095, AL755_11565, AL755_11665, fabG, AL755_19150.
- Dodecanoyl-[acyl-carrier protein] + Malonyl-[acyl-carrier protein] => 3-Oxotetradecanoyl-[acp]. Dodecanoyl-[acyl-carrier protein] + Malonyl-[acyl-carrier protein] <=> 3-Oxotetradecanoyl-[acp] + CO2 + Acyl-carrier protein (R04726, EC 2.3.1.179). Catalysed by 3-oxoacyl-[acyl-carrier-protein] synthase II: AL755_14520.
- 3-Oxotetradecanoyl-[acp] => (3R)-3-Hydroxytetradecanoyl-[acyl-carrier protein]. (3R)-3-Hydroxytetradecanoyl-[acyl-carrier protein] + NADP+ <=> 3-Oxotetradecanoyl-[acp] + NADPH + H+ (R04566, EC 1.1.1.100). Catalysed by 3-oxoacyl-[acyl-carrier protein] reductase: AL755_01395, AL755_04095, AL755_11565, AL755_11665, fabG, AL755_19150.
- Tetradecanoyl-[acp] + Malonyl-[acyl-carrier protein] => 3-Oxohexadecanoyl-[acp]. Tetradecanoyl-[acp] + Malonyl-[acyl-carrier protein] <=> 3-Oxohexadecanoyl-[acp] + CO2 + Acyl-carrier protein (R04968, EC 2.3.1.179). Catalysed by 3-oxoacyl-[acyl-carrier-protein] synthase II: AL755_14520.
- 3-Oxohexadecanoyl-[acp] => (3R)-3-Hydroxypalmitoyl-[acyl-carrier protein]. (3R)-3-Hydroxypalmitoyl-[acyl-carrier protein] + NADP+ <=> 3-Oxohexadecanoyl-[acp] + NADPH + H+ (R04543, EC 1.1.1.100). Catalysed by 3-oxoacyl-[acyl-carrier protein] reductase: AL755_01395, AL755_04095, AL755_11565, AL755_11665, fabG, AL755_19150.
- (6Z,9Z,12Z,15Z,18Z,21Z)-Tetracosahexaenoyl-CoA => (2E,6Z,9Z,12Z,15Z,18Z,21Z)-Tetracosaheptaenoyl-CoA. (6Z,9Z,12Z,15Z,18Z,21Z)-Tetracosahexaenoyl-CoA + Oxygen <=> (2E,6Z,9Z,12Z,15Z,18Z,21Z)-Tetracosaheptaenoyl-CoA + Hydrogen peroxide (R07934, EC 1.3.3.6). Catalysed by acyl-CoA oxidase: AL755_11650.
- (6Z,9Z,12Z,15Z,18Z)-Tetracosapentaenoyl-CoA => (2E,6Z,9Z,12Z,15Z,18Z)-Tetracosahexaenoyl-CoA. (6Z,9Z,12Z,15Z,18Z)-Tetracosapentaenoyl-CoA + Oxygen <=> (2E,6Z,9Z,12Z,15Z,18Z)-Tetracosahexaenoyl-CoA + Hydrogen peroxide (R07950, EC 1.3.3.6). Catalysed by acyl-CoA oxidase: AL755_11650.
- Hexadecanoic acid => Palmitoyl-CoA. ATP + Hexadecanoic acid + CoA <=> AMP + Palmitoyl-CoA + Diphosphate (R01280, EC 6.2.1.3). Catalysed by long-chain-fatty-acid---CoA ligase: AL755_07610, AL755_08150.
- Hexadecanoyl-[acp] => 3-Oxostearoyl-[acp]. Hexadecanoyl-[acp] + Malonyl-[acyl-carrier protein] <=> 3-Oxostearoyl-[acp] + Acyl-carrier protein + CO2 (R07762, EC 2.3.1.179). Catalysed by 3-oxoacyl-[acyl-carrier-protein] synthase II: AL755_14520.
- 3-Oxostearoyl-[acp] => (3R)-3-Hydroxyoctadecanoyl-[acyl-carrier protein]. 3-Oxostearoyl-[acp] + NADPH + H+ <=> (3R)-3-Hydroxyoctadecanoyl-[acyl-carrier protein] + NADP+ (R07763, EC 1.1.1.100). Catalysed by 3-oxoacyl-[acyl-carrier protein] reductase: AL755_01395, AL755_04095, AL755_11565, AL755_11665, fabG, AL755_19150.

Modules complete in this genome:
- beta-Oxidation, acyl-CoA synthesis (M00086)
- beta-Oxidation (M00087)
